Achromobacter xylosoxidans GCA_027529585.1 (cristalzucsd/Achromobacter_xylosoxidans): Amino Acid Metabolism
Organism: Achromobacter xylosoxidans
4 reactions.
The model file names no subsystems; reactions are grouped by the subsystem or pathway that their identifiers have in BiGG, VMH, KEGG or MetaCyc, so a group may be only a fragment of its pathway.

reaction | equation | compartment | EC | gene rule | PMID
Aminopeptidase | H2O + Gly glu L ⇌ L-Glutamate + Glycine | cytoplasm | - | - | -
Aminopeptidase | H2O + Gly asn L ⇌ Glycine + L-Asparagine | cytoplasm | - | - | -
Aminopeptidase | H2O + Gly pro L → Glycine + L-Proline | cytoplasm | - | - | -
Aminopeptidase | H2O + Ala L asp L ⇌ L-Aspartate + L-Alanine | cytoplasm | - | - | -